# Lysine degradation - Streptococcus pyogenes MGAS10394 (serotype M6)
KEGG pathway spa00310
Organism: Streptococcus pyogenes MGAS10394 (serotype M6) (Prokaryotes > Bacteria > Bacilli > Streptococcus)
Genes are placed on KEGG's reference pathway by orthology. The organism may not use every step.
Class: Metabolism > Amino acid metabolism

Reactions
* 5-Oxopentanoate <=> Glutarate. 5-Oxopentanoate + NAD+ + H2O <=> Glutarate + NADH + H+ (R02401, EC 1.2.1.20). Catalysed by succinate-semialdehyde dehydrogenase / glutarate-semialdehyde dehydrogenase: M6_Spy0807.
* Acetoacetyl-CoA => Acetyl-CoA. 2 Acetyl-CoA <=> CoA + Acetoacetyl-CoA (R00238, EC 2.3.1.9). Catalysed by acetyl-CoA C-acetyltransferase: M6_Spy0166, M6_Spy1390, M6_Spy0466.
* Enzyme N6-(dihydrolipoyl)lysine => Enzyme N6-(lipoyl)lysine. Enzyme N6-(dihydrolipoyl)lysine + NAD+ <=> Enzyme N6-(lipoyl)lysine + NADH + H+ (R07618, EC 1.8.1.4). Catalysed by dihydrolipoyl dehydrogenase: M6_Spy0779.
* Acetoacetate + Butanoyl-CoA => Acetoacetyl-CoA. Butanoyl-CoA + Acetoacetate <=> Butanoic acid + Acetoacetyl-CoA (R01365, EC 2.8.3.9). Catalysed by acetate CoA/acetoacetate CoA-transferase alpha subunit: M6_Spy1391, M6_Spy0167; acetate CoA/acetoacetate CoA-transferase beta subunit: M6_Spy1392, M6_Spy0168.
